Cardiolipin Biosynthesis CL(i-13:0/i-19:0/i-17:0/i-20:0) (SMP0059391, PW060330)

Organism: Homo sapiens
Category: Disease

Summary:
Cardiolipin (CL) is an important component of the inner mitochondrial membrane where it constitutes about 20% of the total lipid composition. It is essential for the optimal function of numerous enzymes that are involved in mitochondrial energy metabolism. (Wikipedia) Cardiolipin biosynthesis occurs mainly in the mitochondria, but there also exists an alternative synthesis route for CDP-diacylglycerol that takes place in the endoplasmic reticulum. This second route may supplement this pathway. All membrane-localized enzymes are coloured dark green in the image. First, dihydroxyacetone phosphate (or glycerone phosphate) from glycolysis is used by the cytosolic enzyme glycerol-3-phosphate dehydrogenase [NAD(+)] to synthesize sn-glycerol 3-phosphate. Second, the mitochondrial outer membrane enzyme glycerol-3-phosphate acyltransferase esterifies an acyl-group to the sn-1 position of sn-glycerol 3-phosphate to form 1-acyl-sn-glycerol 3-phosphate (lysophosphatidic acid or LPA). Third, the enzyme 1-acyl-sn-glycerol-3-phosphate acyltransferase converts LPA into phosphatidic acid (PA or 1,2-diacyl-sn-glycerol 3-phosphate) by esterifying an acyl-group to the sn-2 position of the glycerol backbone. PA is then transferred to the inner mitochondrial membrane to continue cardiolipin synthesis. Fourth, magnesium-dependent phosphatidate cytidylyltransferase catalyzes the conversion of PA into CDP-diacylglycerol. Fifth, CDP-diacylglycerol--glycerol-3-phosphate 3-phosphatidyltransferase synthesizes phosphatidylglycerophosphate (PGP). Sixth, phosphatidylglycerophosphatase and protein-tyrosine phosphatase dephosphorylates PGP to form phosphatidylglycerol (PG). Last, cardiolipin synthase catalyzes the synthesis of cardiolipin by transferring a phosphatidyl group from a second CDP-diacylglycerol to PG. It requires a divalent metal cation cofactor. Newly synthesized cardiolipins undergo remodeling, a process carried out by the enzyme tafazzin. A mutated tafazzin gene disrupts this post-synthetic remodeling and causes Barth syndrome (BTHS), an X-linked human disease (PMID: 16973164). BTHS patients seem to lack acyl specificity and consequently, many potential cardiolipin species can exist (PMID: 16226238).

Reactions and transport:
1. NADH + Dihydroxyacetone phosphate + Hydrogen Ion => NAD + Glycerol 3-phosphate; enzyme: Glycerol-3-phosphate dehydrogenase [NAD(+)], cytoplasmic (GPD1)
2. Isotridecanoyl-CoA + Glycerol 3-phosphate => Coenzyme A + LPA(i-13:0/0:0); enzyme: Glycerol-3-phosphate acyltransferase 1, mitochondrial (GPAM)
3. LPA(i-13:0/0:0) + Isononadecanoyl-CoA => Coenzyme A + PA(i-13:0/i-19:0); enzyme: 1-acyl-sn-glycerol-3-phosphate acyltransferase epsilon (AGPAT5)
4. Cytidine triphosphate + PA(i-13:0/i-19:0) => CDP-DG(i-13:0/i-19:0) + Pyrophosphate; enzyme: Phosphatidate cytidylyltransferase 2 (CDS2); EC 2.7.7.41
5. CDP-DG(i-13:0/i-19:0) + Glycerol 3-phosphate => PGP(i-13:0/i-19:0) + Cytidine monophosphate; enzyme: CDP-diacylglycerol--glycerol-3-phosphate 3-phosphatidyltransferase, mitochondrial (PGS1); EC 2.7.8.5
6. PGP(i-13:0/i-19:0) + Water => PG(i-13:0/i-19:0) + Phosphate; enzyme: Phosphatidylglycerophosphatase and protein-tyrosine phosphatase 1 (PTPMT1)
7. PG(i-13:0/i-19:0) + CDP-DG(i-17:0/i-20:0) => Cytidine monophosphate + CL(i-13:0/i-19:0/i-17:0/i-20:0); enzyme: Cardiolipin synthase (CRLS1)

Linked pathways:
Glycolysis via Dihydroxyacetone phosphate

Proteins:
Phosphatidate cytidylyltransferase 2 (CDS2, O95674); Cardiolipin synthase (CRLS1, Q9UJA2); CDP-diacylglycerol--glycerol-3-phosphate 3-phosphatidyltransferase, mitochondrial (PGS1, Q32NB8); Glycerol-3-phosphate acyltransferase 1, mitochondrial (GPAM, Q9HCL2); Glycerol-3-phosphate dehydrogenase [NAD(+)], cytoplasmic (GPD1, P21695); Phosphatidylglycerophosphatase and protein-tyrosine phosphatase 1 (PTPMT1, Q8WUK0); 1-acyl-sn-glycerol-3-phosphate acyltransferase epsilon (AGPAT5, Q9NUQ2)

Metabolites:
CDP-DG(i-13:0/i-19:0); CDP-DG(i-17:0/i-20:0); CL(i-13:0/i-19:0/i-17:0/i-20:0); Coenzyme A; Cytidine monophosphate; Cytidine triphosphate; Dihydroxyacetone phosphate; Glycerol 3-phosphate; Hydrogen Ion; Isononadecanoyl-CoA; Isotridecanoyl-CoA; LPA(i-13:0/0:0); NAD; NADH; PA(i-13:0/i-19:0); PG(i-13:0/i-19:0); PGP(i-13:0/i-19:0); Phosphate; Pyrophosphate; Water

References:
PMID 16678169, PMID 21173190, PMID 22409430, PMID 18238778, PMID 16460752, PMID 24549054, PMID 7772607, PMID 14702039, PMID 17974005